Citric acid cycle in an organism or community that the file does not name
Subsystem of Psychrobacter_sp_S7_bc06_testmultiplegenomes (TheMEMOLab/SalmonMicrobialGenomeAtlas_SMGA), a genome-scale metabolic model of an organism or community that the file does not name. It holds 17 reactions and 15 genes.

1. aconitase (half-reaction A, Citrate hydro-lyase) (ACONTa), EC 4.2.1.3
   Citrate <-> cis-Aconitate + H2O  (cytosol)
   Genes: Psychrobacter_sp._S7_bc06__testmultiplegenomes.RAST.CDS.2582 or Psychrobacter_sp._S7_bc06__testmultiplegenomes.RAST.CDS.1728

2. aconitase (half-reaction B, Isocitrate hydro-lyase) (ACONTb), EC 4.2.1.3
   cis-Aconitate + H2O <-> Isocitrate  (cytosol)
   Genes: Psychrobacter_sp._S7_bc06__testmultiplegenomes.RAST.CDS.2582 or Psychrobacter_sp._S7_bc06__testmultiplegenomes.RAST.CDS.1728

3. Isocitrate lyase (ICL), EC 4.1.3.1
   Isocitrate -> glyoxylate + Succinate  (cytosol)
   Genes: Psychrobacter_sp._S7_bc06__testmultiplegenomes.RAST.CDS.1958

4. succinate dehydrogenase (SUCD1), EC 1.3.5.1
   FAD + Succinate <-> FADH2 + Fumarate  (cytosol)
   Genes: Psychrobacter_sp._S7_bc06__testmultiplegenomes.RAST.CDS.86 or Psychrobacter_sp._S7_bc06__testmultiplegenomes.RAST.CDS.85

5. fumarate reductase (FRD2)
   Fumarate + Menaquinol 8 -> Menaquinone 8 + Succinate  (cytosol)
   Genes: Psychrobacter_sp._S7_bc06__testmultiplegenomes.RAST.CDS.86 and Psychrobacter_sp._S7_bc06__testmultiplegenomes.RAST.CDS.85

6. succinate dehydrogenase (irreversible) (SUCDi)
   Ubiquinone-8 + Succinate -> Fumarate + Ubiquinol-8  (cytosol)
   Genes: (Psychrobacter_sp._S7_bc06__testmultiplegenomes.RAST.CDS.85 and Psychrobacter_sp._S7_bc06__testmultiplegenomes.RAST.CDS.86) or Psychrobacter_sp._S7_bc06__testmultiplegenomes.RAST.CDS.88 or Psychrobacter_sp._S7_bc06__testmultiplegenomes.RAST.CDS.87

7. fumarate reductase (FRD3), EC 1.3.99.1
   2-Demethylmenaquinol 8 + Fumarate -> 2-Demethylmenaquinone 8 + Succinate  (cytosol)
   Genes: Psychrobacter_sp._S7_bc06__testmultiplegenomes.RAST.CDS.86 and Psychrobacter_sp._S7_bc06__testmultiplegenomes.RAST.CDS.85

8. succinyl-CoA synthetase (ADP-forming) (SUCOAS), EC 6.2.1.5
   ATP + CoA + Succinate <-> ADP + phosphate + Succinyl-CoA  (cytosol)
   Genes: Psychrobacter_sp._S7_bc06__testmultiplegenomes.RAST.CDS.94 and Psychrobacter_sp._S7_bc06__testmultiplegenomes.RAST.CDS.93

9. succinyl-CoA:enzyme N6-(dihydrolipoyl)lysine S-succinyltransferase, irreversible (r0556ci)
   dihydrolipoamide + Succinyl-CoA -> S-Succinyldihydrolipoamide + CoA  (cytosol)
   Genes: Psychrobacter_sp._S7_bc06__testmultiplegenomes.RAST.CDS.91

10. 3-Carboxy-1-hydroxypropyl-ThPP:lipoamide (3CARLPDH)
   3-Carboxy-1-hydroxypropyl-ThPP + lipoamide <-> S-Succinyldihydrolipoamide + Thiamine diphosphate  (cytosol)
   Genes: Psychrobacter_sp._S7_bc06__testmultiplegenomes.RAST.CDS.90

11. 2-oxoglutarate dehydrogenase (r0163c)
   2-Oxoglutarate + H+ + Thiamine diphosphate -> 3-Carboxy-1-hydroxypropyl-ThPP + CO2  (cytosol)
   Genes: Psychrobacter_sp._S7_bc06__testmultiplegenomes.RAST.CDS.90

12. fumarate reductase (FRD7)
   Fumarate + Ubiquinol-8 -> Ubiquinone-8 + Succinate  (cytosol)

13. Fumarase (FUM), EC 4.2.1.2
   Fumarate + H2O <-> L-malate  (cytosol)
   Genes: Psychrobacter_sp._S7_bc06__testmultiplegenomes.RAST.CDS.1993

14. Malate Dehydrogenase (MDH), EC 1.1.1.299, 1.1.1.37
   L-malate + NAD+ <-> H+ + NADH + Oxaloacetate  (cytosol)
   Genes: Psychrobacter_sp._S7_bc06__testmultiplegenomes.RAST.CDS.2183

15. Oxaloacetate synthase, reversible (OAASr)
   Citrate + CoA + H+ <-> Acetyl-CoA + H2O + Oxaloacetate  (cytosol)
   Genes: Psychrobacter_sp._S7_bc06__testmultiplegenomes.RAST.CDS.84

16. malic enzyme (NAD) (ME1), EC 1.1.1.38, 1.1.1.39
   L-malate + NAD+ -> CO2 + NADH + Pyruvate  (cytosol)
   Genes: Psychrobacter_sp._S7_bc06__testmultiplegenomes.RAST.CDS.1511

17. succinate dehyrdogenase (SUCD4)
   FADH2 + Ubiquinone-8 <-> FAD + Ubiquinol-8  (cytosol)
   Genes: Psychrobacter_sp._S7_bc06__testmultiplegenomes.RAST.CDS.85 or Psychrobacter_sp._S7_bc06__testmultiplegenomes.RAST.CDS.86